# Secondary Metabolites: Valine and L-Leucine Biosynthesis from Pyruvate (SMP0463384)

Organism: Escherichia coli SE15
Category: Metabolite Pathway / Metabolic
Propagated by homology from SMP0000994

## Description
The biosynthesis of Valine and L-leucine from pyruvic acid starts with pyruvic acid interacting with a hydrogen ion through a acetolactate synthase / acetohydroxybutanoate synthase resulting in a release of a carbon dioxide, a (S)-2-acetolactate. The latter compound then interacts with a hydrogen ion through a NADPH-driven acetohydroxy acid isomeroreductase resulting in the release of a NADP, a (R) 2,3-dihydroxy-3-methylvalerate. The latter compound is then dehydrated by a dihydroxy acid dehydratase resulting in the release of a water molecule an 3-methyl-2-oxovaleric acid. The 3-methyl-2-oxovaleric acid can produce an L-valine by interacting with a L-glutamic acid through a Valine Transaminase resulting in the release of a Oxoglutaric acid and a L-valine. The 3-methyl-2-oxovaleric acid then interacts with an acetyl-CoA and a water molecule through a 2-isopropylmalate synthase resulting in the release of a hydrogen ion, a Coenzyme A and a 2-Isopropylmalic acid. The isopropylimalic acid is then hydrated by interacting with a isopropylmalate isomerase resulting in a 3-isopropylmalate. This compound then interacts with an NAD driven 3-isopropylmalate dehydrogenase resulting in a NADH, a hydrogen ion and a 2-isopropyl-3-oxosuccinate. The latter compound then interacts with hydrogen ion spontaneously resulting in a carbon dioxide and a ketoleucine. The ketoleucine then interacts with a L-glutamic acid through a branched-chain amino-acid aminotransferase resulting in the oxoglutaric acid and L-leucine.

## References
PMID 6308579, PMID 1630901, PMID 9278503, PMID 3003115, PMID 1379743, PMID 7771772, PMID 3315862, PMID 3550695, PMID 16738553, PMID 3897211, PMID 392469, PMID 2124684